One subsystem of SRR22360815_bin.18 (ParkinsonLab/Chicken_microbiome), a genome-scale metabolic model of an organism or community that the file does not name: 7 reactions and 1 gene.
The model file names no subsystems; reactions are grouped by the subsystem or pathway that their identifiers have in BiGG, VMH, KEGG or MetaCyc, so a group may be only a fragment of its pathway.

- H2O [cytosol] + ATP [cytosol] + LACT [extracellular space] => Phosphate [cytosol] + H+ [cytosol] + ADP [cytosol] + LACT [cytosol]. ATP phosphohydrolase (disaccharide-importing) (EC 3.6.3.18), encoded by k141_26197_3620_2583.
- H2O [cytosol] + ATP [cytosol] + Amylotriose [extracellular space] => Phosphate [cytosol] + H+ [cytosol] + ADP [cytosol] + Amylotriose [cytosol]. ATP phosphohydrolase (disaccharide-importing) (EC 3.6.3.18, 7.5.2.2), encoded by k141_26197_3620_2583.
- H2O [cytosol] + ATP [cytosol] + Maltoheptaose [extracellular space] => Phosphate [cytosol] + H+ [cytosol] + ADP [cytosol] + Maltoheptaose [cytosol]. ATP phosphohydrolase (disaccharide-importing) (EC 3.6.3.18, 7.5.2.2), encoded by k141_26197_3620_2583.
- H2O [cytosol] + ATP [cytosol] + TRHL [extracellular space] => Phosphate [cytosol] + H+ [cytosol] + ADP [cytosol] + TRHL [cytosol]. ATP phosphohydrolase (disaccharide-importing) (EC 3.6.3.18), encoded by k141_26197_3620_2583.
- H2O [cytosol] + ATP [cytosol] + Stachyose [extracellular space] => Phosphate [cytosol] + H+ [cytosol] + ADP [cytosol] + Stachyose [cytosol]. ATP phosphohydrolase (disaccharide-importing) (EC 3.6.3.18), encoded by k141_26197_3620_2583.
- H2O [cytosol] + ATP [cytosol] + beta-Lactose [extracellular space] => Phosphate [cytosol] + H+ [cytosol] + ADP [cytosol] + beta-Lactose [cytosol]. ATP phosphohydrolase (lbeta-lactose importing) (EC 3.6.3.18, 7.5.2.2), encoded by k141_26197_3620_2583.
- H2O [cytosol] + ATP [cytosol] + Lacto-N-biose [extracellular space] => Phosphate [cytosol] + H+ [cytosol] + ADP [cytosol] + Lacto-N-biose [cytosol]. Lacto-N-biose ABC transporter (EC 3.6.3.18, 7.5.2.2), encoded by k141_26197_3620_2583.

Subsystem: LNT-DEGRADATION